AGORA 1.03 Kurthia massiliensis JC30: Phenylalanine metabolism
Organism: Kurthia massiliensis JC30
11 reactions and 10 genes.

- L-Arogenate + H+ → CO2 + H2O + L-phenylalanine in the cytosol. L-Arogenate hydro-lyase (EC 4.2.1.51, 4.2.1.91), encoded by g.23348.CDS.2627.
- 2-Oxoglutarate + L-phenylalanine ⇌ L-glutamate(1-) + keto-phenylpyruvate in the cytosol. Phenylalanine Transaminase (EC 2.6.1.1, 2.6.1.5, 2.6.1.57), encoded by g.23348.CDS.296 and g.23348.CDS.296.
- 5-O-(1-Carboxyvinyl)-3-phosphoshikimate → chorismate + phosphate in the cytosol. chorismate synthase (EC 4.2.3.5), encoded by g.23348.CDS.776.
- chorismate → Prephenate in the cytosol. chorismate mutase (EC 5.4.99.5), encoded by g.23348.CDS.663.
- L-Arogenate + Oxaloacetate ⇌ L-aspartate(1-) + Prephenate in the cytosol. L-arogenate:2-oxoglutarate aminotransferase, encoded by g.23348.CDS.296.
- H+ + Prephenate → CO2 + H2O + keto-phenylpyruvate in the cytosol. prephenate dehydratase (EC 4.2.1.51, 4.2.1.91), encoded by g.23348.CDS.906 or g.23348.CDS.2627.
- D-Erythrose 4-phosphate + H2O + Phosphoenolpyruvate → 2-Dehydro-3-deoxy-D-arabino-heptonate 7-phosphate + phosphate in the cytosol. 3-deoxy-D-arabino-heptulosonate 7-phosphate synthetase (EC 2.5.1.54), encoded by g.23348.CDS.1296 and unknown genes.
- 2-Dehydro-3-deoxy-D-arabino-heptonate 7-phosphate → 3-Dehydroquinate + phosphate in the cytosol. 3-dehydroquinate synthase (EC 4.2.3.4), encoded by g.23348.CDS.533.
- 3-Dehydroquinate → 3-Dehydroshikimate + H2O in the cytosol. 3-dehydroquinate dehydratase, irreversible (EC 4.2.1.10), encoded by g.23348.CDS.1414.
- 3-Dehydroshikimate + H+ + NADPH ⇌ NADP+ + Shikimate in the cytosol. shikimate dehydrogenase (EC 1.1.1.25, 1.1.1.282), encoded by g.23348.CDS.1734.
- ATP + Shikimate → ADP + H+ + Shikimate 5-phosphate in the cytosol. shikimate kinase (EC 2.7.1.71), encoded by g.23348.CDS.1038.